A KEGG organism pathway
Organism: Bordetella bronchiseptica RB50 (Prokaryotes > Bacteria > Betaproteobacteria > Bordetella)
The steps and any description are KEGG's general ones. This genome's genes are matched to them by orthology.

Reaction sequence 1
(1) Oxaloacetate => Phosphoenolpyruvate. GTP + Oxaloacetate <=> GDP + Phosphoenolpyruvate + CO2 (R00431, EC 4.1.1.32). Catalysed by phosphoenolpyruvate carboxykinase (GTP): pckG (BB2434). Alternatively: ITP + Oxaloacetate <=> IDP + Phosphoenolpyruvate + CO2 (R00726, EC 4.1.1.32). Catalysed by phosphoenolpyruvate carboxykinase (GTP): pckG.
(2) Phosphoenolpyruvate <=> 2-Phospho-D-glycerate. 2-Phospho-D-glycerate <=> Phosphoenolpyruvate + H2O (R00658, EC 4.2.1.11). Catalysed by enolase 1/2/3: eno (BB3703).
(3) 2-Phospho-D-glycerate <=> 3-Phospho-D-glycerate (R01518, EC 5.4.2.11). Catalysed by 2,3-bisphosphoglycerate-dependent phosphoglycerate mutase: gpmA (BB0298); 2,3-bisphosphoglycerate-dependent phosphoglycerate mutase: gpmB (BB1449).
(4) 3-Phospho-D-glycerate <=> 3-Phospho-D-glyceroyl phosphate. ATP + 3-Phospho-D-glycerate <=> ADP + 3-Phospho-D-glyceroyl phosphate (R01512, EC 2.7.2.3). Catalysed by phosphoglycerate kinase: pgk (BB1382).
(5) 3-Phospho-D-glyceroyl phosphate <=> D-Glyceraldehyde 3-phosphate. D-Glyceraldehyde 3-phosphate + Orthophosphate + NAD+ <=> 3-Phospho-D-glyceroyl phosphate + NADH + H+ (R01061, EC 1.2.1.12). Catalysed by glyceraldehyde 3-phosphate dehydrogenase (phosphorylating): gap (BB1381).
(6) D-Glyceraldehyde 3-phosphate <=> Glycerone phosphate (R01015, EC 5.3.1.1). Catalysed by triosephosphate isomerase (TIM): tpiA (BB3876).
(7) Glycerone phosphate + D-Glyceraldehyde 3-phosphate <=> D-Fructose 1,6-bisphosphate. D-Fructose 1,6-bisphosphate <=> Glycerone phosphate + D-Glyceraldehyde 3-phosphate (R01068, EC 4.1.2.13). Catalysed by fructose-bisphosphate aldolase, class II: fba (BB1408).
(8) D-Fructose 1,6-bisphosphate => D-Fructose 6-phosphate. D-Fructose 1,6-bisphosphate + H2O <=> D-Fructose 6-phosphate + Orthophosphate (R00762, EC 3.1.3.11). Catalysed by fructose-1,6-bisphosphatase I: fbp (BB1929).

Reaction sequence 2
(1) Pyruvate + Thiamin diphosphate => 2-(alpha-Hydroxyethyl)thiamine diphosphate. Pyruvate + Thiamin diphosphate <=> 2-(alpha-Hydroxyethyl)thiamine diphosphate + CO2 (R00014, EC 1.2.4.1). Catalysed by pyruvate dehydrogenase E1 component: aceE (BB2536), aceE (BB3672).
(2) 2-(alpha-Hydroxyethyl)thiamine diphosphate + Enzyme N6-(lipoyl)lysine <=> [Dihydrolipoyllysine-residue acetyltransferase] S-acetyldihydrolipoyllysine + Thiamin diphosphate (R03270, EC 1.2.4.1). Catalysed by pyruvate dehydrogenase E1 component: aceE.
(3) [Dihydrolipoyllysine-residue acetyltransferase] S-acetyldihydrolipoyllysine <=> Acetyl-CoA + Enzyme N6-(dihydrolipoyl)lysine. Acetyl-CoA + Enzyme N6-(dihydrolipoyl)lysine <=> CoA + [Dihydrolipoyllysine-residue acetyltransferase] S-acetyldihydrolipoyllysine (R02569, EC 2.3.1.12). Catalysed by pyruvate dehydrogenase E2 component (dihydrolipoyllysine-residue acetyltransferase): aceF (BB2537), BB4703.
Alternative to steps 1-3: Pyruvate => Acetyl-CoA. Pyruvate + CoA + NAD+ <=> Acetyl-CoA + CO2 + NADH + H+ (R00209, EC 1.2.1.104). Catalysed by pyruvate dehydrogenase E1 component: aceE; dihydrolipoyl dehydrogenase: lpdA (BB2538), BB3010, odhL (BB3667), lpdA (BB4695); pyruvate dehydrogenase E2 component (dihydrolipoyllysine-residue acetyltransferase): aceF, BB4703.
(4) Enzyme N6-(dihydrolipoyl)lysine <=> Enzyme N6-(lipoyl)lysine. Enzyme N6-(dihydrolipoyl)lysine + NAD+ <=> Enzyme N6-(lipoyl)lysine + NADH + H+ (R07618, EC 1.8.1.4). Catalysed by dihydrolipoyl dehydrogenase: lpdA, BB3010, odhL.

Reaction sequence 3 (genes listed for only part of it)
(1) alpha-D-Glucose => alpha-D-Glucose 6-phosphate. Reaction R01786 or R02189 or R09085. No gene is listed for this step.
(2) alpha-D-Glucose 6-phosphate <=> D-Fructose 6-phosphate (R13199, EC 5.3.1.9). Catalysed by glucose-6-phosphate isomerase: pgi (BB0884), pgi (BB1801).
(3) D-Fructose 6-phosphate => D-Fructose 1,6-bisphosphate. Reaction R00756 or R05805. No gene is listed for this step.
(4) D-Fructose 1,6-bisphosphate <=> Glycerone phosphate + D-Glyceraldehyde 3-phosphate. Reaction R01068 (fba), as in step 7 of reaction sequence 1.
(5) Glycerone phosphate <=> D-Glyceraldehyde 3-phosphate. Reaction R01015 (tpiA), as in step 6 of reaction sequence 1.
(6) D-Glyceraldehyde 3-phosphate <=> 3-Phospho-D-glyceroyl phosphate. Reaction R01061 (gap), as in step 5 of reaction sequence 1.
(7) 3-Phospho-D-glyceroyl phosphate <=> 3-Phospho-D-glycerate. Reaction R01512 (pgk), as in step 4 of reaction sequence 1.
(8) 3-Phospho-D-glycerate <=> 2-Phospho-D-glycerate. Reaction R01518 (gpmA, gpmB), as in step 3 of reaction sequence 1.
(9) 2-Phospho-D-glycerate <=> Phosphoenolpyruvate. Reaction R00658 (eno), as in step 2 of reaction sequence 1.
(10) Phosphoenolpyruvate => Pyruvate. ATP + Pyruvate <=> ADP + Phosphoenolpyruvate (R00200, EC 2.7.1.40). Catalysed by pyruvate kinase: pykA (BB4098).

Further reactions
alpha-D-Glucose 6-phosphate <=> beta-D-Glucose 6-phosphate (R02739, EC 5.3.1.9). Catalysed by glucose-6-phosphate isomerase: pgi.
alpha-D-Glucose 6-phosphate <=> beta-D-Fructose 6-phosphate (R02740, EC 5.3.1.9). Catalysed by glucose-6-phosphate isomerase: pgi.
Pyruvate <=> Phosphoenolpyruvate. ATP + Pyruvate + H2O <=> AMP + Phosphoenolpyruvate + Orthophosphate (R00199, EC 2.7.9.2). Catalysed by pyruvate, water dikinase: ppsA (BB2622).
Acetyl-CoA => Acetate. ATP + Acetate + CoA <=> ADP + Acetyl-CoA + Orthophosphate (R00229, EC 6.2.1.13). Catalysed by acetate---CoA ligase (ADP-forming) subunit beta: BB0668, BB1575; acetate---CoA ligase (ADP-forming): BB4708, BB4808.
Acetate => Acetyl-CoA. ATP + Acetate + CoA <=> AMP + Diphosphate + Acetyl-CoA (R00235, EC 6.2.1.1). Catalysed by acetyl-CoA synthetase: BB0615, BB1153, BB3695, BB3725.
Acetaldehyde <=> Acetate. Acetaldehyde + NAD+ + H2O <=> Acetate + NADH + H+ (R00710, EC 1.2.1.3). Catalysed by aldehyde dehydrogenase (NAD+): BB0651, BB0744, BB4965.
Acetaldehyde <=> Acetate. Acetaldehyde + NADP+ + H2O <=> Acetate + NADPH + H+ (R00711, EC 1.2.1.-). Catalysed by aldehyde dehydrogenase: acoD (BB2388).
(S)-Lactate <=> Pyruvate. (S)-Lactate + NAD+ <=> Pyruvate + NADH + H+ (R00703, EC 1.1.1.27). Catalysed by L-lactate dehydrogenase: ldh (BB4524).
Ethanol <=> Acetaldehyde. Ethanol + NAD+ <=> Acetaldehyde + NADH + H+ (R00754, EC 1.1.1.1). Catalysed by S-(hydroxymethyl)glutathione dehydrogenase / alcohol dehydrogenase: adhI (BB4838).
D-Glucose 1-phosphate <=> alpha-D-Glucose 6-phosphate (R00959, EC 5.4.2.2). Catalysed by phosphomannomutase / phosphoglucomutase: pgm (BB0885), pgm (BB1800).

This pathway is Glycolysis / Gluconeogenesis - Bordetella bronchiseptica RB50.
KEGG pathway bbr00010
Class: Metabolism > Carbohydrate metabolism

Modules complete in this genome
Glycolysis, core module involving three-carbon compounds (M00002)
Gluconeogenesis, oxaloacetate => fructose-6P (M00003)
Pyruvate oxidation, pyruvate => acetyl-CoA (M00307)
